One subsystem of AGORA2 Enterococcus faecium TC 6, a genome-scale metabolic model of Enterococcus faecium TC 6, version 2.01: 5 reactions and 9 genes.

reaction | equation | compartment | EC | gene rule | PMID
Beta-Carotene Dioxygenase | beta-carotene + O2 => 2 All-trans-Retinal | cytosol | 1.13.11.63, 1.14.99.36 | WP_002321510.1 | -
Retinol Dehydrogenase (All-Trans) | NAD+ + All-trans-Retinol <=> H+ + NADH + All-trans-Retinal | cytosol | 1.1.1.1, 1.1.1.105 | WP_002299903.1 or EFZG_RS10195 or WP_002298358.1 or E6A31_RS13330 or EFZG_RS15740 | -
Retinol Isomerase (11-Cis) | All-trans-Retinol <=> 11-cis-retinol | cytosol | 5.2.1.7 | tpiA | -
Long-Chain-Alcohol O-Fatty-Acyltransferase | Palmitoyl-CoA (n-C16:0CoA) + 11-cis-retinol <=> 11-Cis-Retinyl-Palmitate + CoA | cytosol | 2.3.1.75, 2.3.1.76, 2.3.1.135 | EFZG_RS17340 or WP_002291445.1 | -
Acyl-CoA:retinol O-acyltransferase | Acyl coenzyme A + All-trans-Retinol <=> Retinyl Ester + CoA + H+ | cytosol | - | EFZG_RS17340 or WP_002291445.1 | -

Genes: WP_002321510.1, EFZG_RS17340, WP_002291445.1, WP_002299903.1, EFZG_RS10195, WP_002298358.1, E6A31_RS13330, EFZG_RS15740, tpiA

Subsystem: Vitamin A metabolism